# Metabolic pathways - Salvelinus namaycush (lake trout) (part 1 of 14)
KEGG pathway snh01100
Organism: Salvelinus namaycush (lake trout) (Eukaryotes > Animals > Fishes > other Teleostei)
Genes are placed on KEGG's reference pathway by orthology. The organism may not use every step.
Class: Pathway map

Fatty acid biosynthesis, elongation (module M00083, complete in this genome)
1) Acetyl-[acyl-carrier protein] + Malonyl-[acyl-carrier protein] <=> Acetoacetyl-[acp]. Acetyl-[acyl-carrier protein] + Malonyl-[acyl-carrier protein] <=> Acetoacetyl-[acp] + CO2 + Acyl-carrier protein (R04355, EC 2.3.1.179, 2.3.1.85). Catalysed by fatty acid synthase, animal type: fasn (120029534), 120045991; 3-oxoacyl-[acyl-carrier-protein] synthase II: oxsm (120022582).
2) Acetoacetyl-[acp] <=> (3R)-3-Hydroxybutanoyl-[acyl-carrier protein]. (3R)-3-Hydroxybutanoyl-[acyl-carrier protein] + NADP+ <=> Acetoacetyl-[acp] + NADPH + H+ (R04533, EC 2.3.1.85, 1.1.1.-). Catalysed by fatty acid synthase, animal type: fasn, 120045991; carbonyl reductase 4 / 3-oxoacyl-[acyl-carrier protein] reductase beta subunit: 120052573, cbr4 (120054913).
3) (3R)-3-Hydroxybutanoyl-[acyl-carrier protein] <=> But-2-enoyl-[acyl-carrier protein]. (3R)-3-Hydroxybutanoyl-[acyl-carrier protein] <=> But-2-enoyl-[acyl-carrier protein] + H2O (R04428, EC 2.3.1.85, 4.2.1.-). Catalysed by fatty acid synthase, animal type: fasn, 120045991; 3-hydroxyacyl-thioester dehydratase, animal type: 120037984.
4) But-2-enoyl-[acyl-carrier protein] <=> Butyryl-[acp]. Butyryl-[acp] + NADP+ <=> But-2-enoyl-[acyl-carrier protein] + NADPH + H+ (R04430, EC 2.3.1.85, 1.3.1.-). Catalysed by fatty acid synthase, animal type: fasn, 120045991; mitochondrial enoyl-[acyl-carrier protein] reductase / trans-2-enoyl-CoA reductase: 120019692, 120048315.
5) Butyryl-[acp] + Malonyl-[acyl-carrier protein] <=> 3-Oxohexanoyl-[acp]. Butyryl-[acp] + Malonyl-[acyl-carrier protein] <=> 3-Oxohexanoyl-[acp] + CO2 + Acyl-carrier protein (R04952, EC 2.3.1.179, 2.3.1.85). Catalysed by fatty acid synthase, animal type: fasn, 120045991; 3-oxoacyl-[acyl-carrier-protein] synthase II: oxsm.
6) 3-Oxohexanoyl-[acp] <=> (3R)-3-Hydroxyhexanoyl-[acyl-carrier protein]. (3R)-3-Hydroxyhexanoyl-[acyl-carrier protein] + NADP+ <=> 3-Oxohexanoyl-[acp] + NADPH + H+ (R04953, EC 2.3.1.85, 1.1.1.-). Catalysed by fatty acid synthase, animal type: fasn, 120045991; carbonyl reductase 4 / 3-oxoacyl-[acyl-carrier protein] reductase beta subunit: 120052573, cbr4.
7) (3R)-3-Hydroxyhexanoyl-[acyl-carrier protein] <=> trans-Hex-2-enoyl-[acp]. (3R)-3-Hydroxyhexanoyl-[acyl-carrier protein] <=> trans-Hex-2-enoyl-[acp] + H2O (R04954, EC 2.3.1.85, 4.2.1.-). Catalysed by fatty acid synthase, animal type: fasn, 120045991; 3-hydroxyacyl-thioester dehydratase, animal type: 120037984.
8) trans-Hex-2-enoyl-[acp] <=> Hexanoyl-[acp]. Hexanoyl-[acp] + NADP+ <=> trans-Hex-2-enoyl-[acp] + NADPH + H+ (R04956, EC 2.3.1.85, 1.3.1.-). Catalysed by fatty acid synthase, animal type: fasn, 120045991; mitochondrial enoyl-[acyl-carrier protein] reductase / trans-2-enoyl-CoA reductase: 120019692, 120048315.
9) Hexanoyl-[acp] + Malonyl-[acyl-carrier protein] <=> 3-Oxooctanoyl-[acp]. Hexanoyl-[acp] + Malonyl-[acyl-carrier protein] <=> 3-Oxooctanoyl-[acp] + CO2 + Acyl-carrier protein (R04957, EC 2.3.1.179, 2.3.1.85). Catalysed by fatty acid synthase, animal type: fasn, 120045991; 3-oxoacyl-[acyl-carrier-protein] synthase II: oxsm.
10) 3-Oxooctanoyl-[acp] <=> (3R)-3-Hydroxyoctanoyl-[acyl-carrier protein]. (3R)-3-Hydroxyoctanoyl-[acyl-carrier protein] + NADP+ <=> 3-Oxooctanoyl-[acp] + NADPH + H+ (R04536, EC 2.3.1.85, 1.1.1.-). Catalysed by fatty acid synthase, animal type: fasn, 120045991; carbonyl reductase 4 / 3-oxoacyl-[acyl-carrier protein] reductase beta subunit: 120052573, cbr4.
11) (3R)-3-Hydroxyoctanoyl-[acyl-carrier protein] <=> trans-Oct-2-enoyl-[acp]. (3R)-3-Hydroxyoctanoyl-[acyl-carrier protein] <=> trans-Oct-2-enoyl-[acp] + H2O (R04537, EC 2.3.1.85, 4.2.1.-). Catalysed by fatty acid synthase, animal type: fasn, 120045991; 3-hydroxyacyl-thioester dehydratase, animal type: 120037984.
12) trans-Oct-2-enoyl-[acp] <=> Octanoyl-[acp]. Octanoyl-[acp] + NADP+ <=> trans-Oct-2-enoyl-[acp] + NADPH + H+ (R04959, EC 2.3.1.85, 1.3.1.-). Catalysed by fatty acid synthase, animal type: fasn, 120045991; mitochondrial enoyl-[acyl-carrier protein] reductase / trans-2-enoyl-CoA reductase: 120019692, 120048315.
13) Octanoyl-[acp] + Malonyl-[acyl-carrier protein] <=> 3-Oxodecanoyl-[acp]. Octanoyl-[acp] + Malonyl-[acyl-carrier protein] <=> 3-Oxodecanoyl-[acp] + CO2 + Acyl-carrier protein (R04960, EC 2.3.1.179, 2.3.1.85). Catalysed by fatty acid synthase, animal type: fasn, 120045991; 3-oxoacyl-[acyl-carrier-protein] synthase II: oxsm.
14) 3-Oxodecanoyl-[acp] <=> (3R)-3-Hydroxydecanoyl-[acyl-carrier protein]. (3R)-3-Hydroxydecanoyl-[acyl-carrier protein] + NADP+ <=> 3-Oxodecanoyl-[acp] + NADPH (R04534, EC 2.3.1.85, 1.1.1.-). Catalysed by fatty acid synthase, animal type: fasn, 120045991; carbonyl reductase 4 / 3-oxoacyl-[acyl-carrier protein] reductase beta subunit: 120052573, cbr4.
15) (3R)-3-Hydroxydecanoyl-[acyl-carrier protein] <=> trans-Dec-2-enoyl-[acp]. (3R)-3-Hydroxydecanoyl-[acyl-carrier protein] <=> trans-Dec-2-enoyl-[acp] + H2O (R04535, EC 2.3.1.85, 4.2.1.-). Catalysed by fatty acid synthase, animal type: fasn, 120045991; 3-hydroxyacyl-thioester dehydratase, animal type: 120037984.
16) trans-Dec-2-enoyl-[acp] <=> Decanoyl-[acp]. Decanoyl-[acp] + NADP+ <=> trans-Dec-2-enoyl-[acp] + NADPH + H+ (R04962, EC 2.3.1.85, 1.3.1.-). Catalysed by fatty acid synthase, animal type: fasn, 120045991; mitochondrial enoyl-[acyl-carrier protein] reductase / trans-2-enoyl-CoA reductase: 120019692, 120048315.
17) Decanoyl-[acp] + Malonyl-[acyl-carrier protein] <=> 3-Oxododecanoyl-[acp]. Decanoyl-[acp] + Malonyl-[acyl-carrier protein] <=> 3-Oxododecanoyl-[acp] + CO2 + Acyl-carrier protein (R04963, EC 2.3.1.179, 2.3.1.85). Catalysed by fatty acid synthase, animal type: fasn, 120045991; 3-oxoacyl-[acyl-carrier-protein] synthase II: oxsm.
18) 3-Oxododecanoyl-[acp] <=> (3R)-3-Hydroxydodecanoyl-[acyl-carrier protein]. (3R)-3-Hydroxydodecanoyl-[acyl-carrier protein] + NADP+ <=> 3-Oxododecanoyl-[acp] + NADPH + H+ (R04964, EC 2.3.1.85, 1.1.1.-). Catalysed by fatty acid synthase, animal type: fasn, 120045991; carbonyl reductase 4 / 3-oxoacyl-[acyl-carrier protein] reductase beta subunit: 120052573, cbr4.
19) (3R)-3-Hydroxydodecanoyl-[acyl-carrier protein] <=> trans-Dodec-2-enoyl-[acp]. (3R)-3-Hydroxydodecanoyl-[acyl-carrier protein] <=> trans-Dodec-2-enoyl-[acp] + H2O (R04965, EC 2.3.1.85, 4.2.1.-). Catalysed by fatty acid synthase, animal type: fasn, 120045991; 3-hydroxyacyl-thioester dehydratase, animal type: 120037984.
20) trans-Dodec-2-enoyl-[acp] <=> Dodecanoyl-[acyl-carrier protein]. Dodecanoyl-[acyl-carrier protein] + NADP+ <=> trans-Dodec-2-enoyl-[acp] + NADPH + H+ (R04725, EC 2.3.1.85, 1.3.1.-). Catalysed by fatty acid synthase, animal type: fasn, 120045991; mitochondrial enoyl-[acyl-carrier protein] reductase / trans-2-enoyl-CoA reductase: 120019692, 120048315.
21) Dodecanoyl-[acyl-carrier protein] + Malonyl-[acyl-carrier protein] <=> 3-Oxotetradecanoyl-[acp]. Dodecanoyl-[acyl-carrier protein] + Malonyl-[acyl-carrier protein] <=> 3-Oxotetradecanoyl-[acp] + CO2 + Acyl-carrier protein (R04726, EC 2.3.1.179, 2.3.1.85). Catalysed by fatty acid synthase, animal type: fasn, 120045991; 3-oxoacyl-[acyl-carrier-protein] synthase II: oxsm.
22) 3-Oxotetradecanoyl-[acp] <=> (3R)-3-Hydroxytetradecanoyl-[acyl-carrier protein]. (3R)-3-Hydroxytetradecanoyl-[acyl-carrier protein] + NADP+ <=> 3-Oxotetradecanoyl-[acp] + NADPH + H+ (R04566, EC 2.3.1.85, 1.1.1.-). Catalysed by fatty acid synthase, animal type: fasn, 120045991; carbonyl reductase 4 / 3-oxoacyl-[acyl-carrier protein] reductase beta subunit: 120052573, cbr4.
23) (3R)-3-Hydroxytetradecanoyl-[acyl-carrier protein] <=> trans-Tetradec-2-enoyl-[acp]. (3R)-3-Hydroxytetradecanoyl-[acyl-carrier protein] <=> trans-Tetradec-2-enoyl-[acp] + H2O (R04568, EC 2.3.1.85, 4.2.1.-). Catalysed by fatty acid synthase, animal type: fasn, 120045991; 3-hydroxyacyl-thioester dehydratase, animal type: 120037984.
24) trans-Tetradec-2-enoyl-[acp] <=> Tetradecanoyl-[acp]. Tetradecanoyl-[acp] + NADP+ <=> trans-Tetradec-2-enoyl-[acp] + NADPH + H+ (R04967, EC 2.3.1.85, 1.3.1.-). Catalysed by fatty acid synthase, animal type: fasn, 120045991; mitochondrial enoyl-[acyl-carrier protein] reductase / trans-2-enoyl-CoA reductase: 120019692, 120048315.
25) Tetradecanoyl-[acp] + Malonyl-[acyl-carrier protein] <=> 3-Oxohexadecanoyl-[acp]. Tetradecanoyl-[acp] + Malonyl-[acyl-carrier protein] <=> 3-Oxohexadecanoyl-[acp] + CO2 + Acyl-carrier protein (R04968, EC 2.3.1.179, 2.3.1.85). Catalysed by fatty acid synthase, animal type: fasn, 120045991; 3-oxoacyl-[acyl-carrier-protein] synthase II: oxsm.
26) 3-Oxohexadecanoyl-[acp] <=> (3R)-3-Hydroxypalmitoyl-[acyl-carrier protein]. (3R)-3-Hydroxypalmitoyl-[acyl-carrier protein] + NADP+ <=> 3-Oxohexadecanoyl-[acp] + NADPH + H+ (R04543, EC 2.3.1.85, 1.1.1.-). Catalysed by fatty acid synthase, animal type: fasn, 120045991; carbonyl reductase 4 / 3-oxoacyl-[acyl-carrier protein] reductase beta subunit: 120052573, cbr4.
27) (3R)-3-Hydroxypalmitoyl-[acyl-carrier protein] <=> trans-Hexadec-2-enoyl-[acp]. (3R)-3-Hydroxypalmitoyl-[acyl-carrier protein] <=> trans-Hexadec-2-enoyl-[acp] + H2O (R04544, EC 2.3.1.85, 4.2.1.-). Catalysed by fatty acid synthase, animal type: fasn, 120045991; 3-hydroxyacyl-thioester dehydratase, animal type: 120037984.
28) trans-Hexadec-2-enoyl-[acp] <=> Hexadecanoyl-[acp]. Hexadecanoyl-[acp] + NADP+ <=> trans-Hexadec-2-enoyl-[acp] + NADPH + H+ (R04970, EC 2.3.1.85, 1.3.1.-). Catalysed by fatty acid synthase, animal type: fasn, 120045991; mitochondrial enoyl-[acyl-carrier protein] reductase / trans-2-enoyl-CoA reductase: 120019692, 120048315.

beta-Oxidation (module M00087, complete in this genome)
1) Palmitoyl-CoA <=> trans-Hexadec-2-enoyl-CoA. Palmitoyl-CoA + FAD <=> trans-Hexadec-2-enoyl-CoA + FADH2 (R01279, EC 1.3.3.6, 1.3.8.7, 1.3.8.8, 1.3.8.9). Catalysed by acyl-CoA oxidase: 120032590, acox3 (120049792), acox1 (120065922); acyl-CoA dehydrogenase: acadm (120056198); long-chain-acyl-CoA dehydrogenase: 120033335, 120039490; very long chain acyl-CoA dehydrogenase: acadvl (120057400).
2) trans-Hexadec-2-enoyl-CoA <=> (S)-3-Hydroxyhexadecanoyl-CoA. (S)-3-Hydroxyhexadecanoyl-CoA <=> trans-Hexadec-2-enoyl-CoA + H2O (R04738, EC 4.2.1.17). Catalysed by enoyl-CoA hydratase: echs1 (120017488); enoyl-CoA hydratase / long-chain 3-hydroxyacyl-CoA dehydrogenase: 120023184, 120060492.
3) (S)-3-Hydroxyhexadecanoyl-CoA <=> 3-Oxopalmitoyl-CoA. (S)-3-Hydroxyhexadecanoyl-CoA + NAD+ <=> 3-Oxopalmitoyl-CoA + NADH + H+ (R04737, EC 1.1.1.211, 1.1.1.35). Catalysed by 3-hydroxyacyl-CoA dehydrogenase: 120034900, 120034902; enoyl-CoA hydratase / long-chain 3-hydroxyacyl-CoA dehydrogenase: 120023184, 120060492.
4) 3-Oxopalmitoyl-CoA <=> Tetradecanoyl-CoA + Acetyl-CoA. Tetradecanoyl-CoA + Acetyl-CoA <=> CoA + 3-Oxopalmitoyl-CoA (R03991, EC 2.3.1.16). Catalysed by acetyl-CoA acyltransferase 2: acaa2 (120039009), 120054931; acetyl-CoA acyltransferase: hadhb (120035874); acetyl-CoA acyltransferase 1: acaa1 (120028134).
5) Tetradecanoyl-CoA <=> trans-Tetradec-2-enoyl-CoA. Tetradecanoyl-CoA + FAD <=> trans-Tetradec-2-enoyl-CoA + FADH2 (R03990, EC 1.3.3.6, 1.3.8.7, 1.3.8.8, 1.3.8.9). Catalysed by acyl-CoA oxidase: 120032590, acox3, acox1; acyl-CoA dehydrogenase: acadm; long-chain-acyl-CoA dehydrogenase: 120033335, 120039490; very long chain acyl-CoA dehydrogenase: acadvl.
6) trans-Tetradec-2-enoyl-CoA <=> (S)-3-Hydroxytetradecanoyl-CoA. (S)-3-Hydroxytetradecanoyl-CoA <=> trans-Tetradec-2-enoyl-CoA + H2O (R04740, EC 4.2.1.17). Catalysed by enoyl-CoA hydratase: echs1; enoyl-CoA hydratase / long-chain 3-hydroxyacyl-CoA dehydrogenase: 120023184, 120060492.
7) (S)-3-Hydroxytetradecanoyl-CoA <=> 3-Oxotetradecanoyl-CoA. (S)-3-Hydroxytetradecanoyl-CoA + NAD+ <=> 3-Oxotetradecanoyl-CoA + NADH (R04739, EC 1.1.1.211, 1.1.1.35). Catalysed by 3-hydroxyacyl-CoA dehydrogenase: 120034900, 120034902; enoyl-CoA hydratase / long-chain 3-hydroxyacyl-CoA dehydrogenase: 120023184, 120060492.
8) 3-Oxotetradecanoyl-CoA <=> Lauroyl-CoA + Acetyl-CoA. Lauroyl-CoA + Acetyl-CoA <=> CoA + 3-Oxotetradecanoyl-CoA (R03858, EC 2.3.1.16). Catalysed by acetyl-CoA acyltransferase 2: acaa2, 120054931; acetyl-CoA acyltransferase: hadhb; acetyl-CoA acyltransferase 1: acaa1.
9) Lauroyl-CoA <=> 2-trans-Dodecenoyl-CoA. Lauroyl-CoA + FAD <=> 2-trans-Dodecenoyl-CoA + FADH2 (R03857, EC 1.3.3.6, 1.3.8.7, 1.3.8.8). Catalysed by acyl-CoA oxidase: 120032590, acox3, acox1; acyl-CoA dehydrogenase: acadm; long-chain-acyl-CoA dehydrogenase: 120033335, 120039490.
10) 2-trans-Dodecenoyl-CoA <=> (S)-3-Hydroxydodecanoyl-CoA. (S)-3-Hydroxydodecanoyl-CoA <=> 2-trans-Dodecenoyl-CoA + H2O (R04170, EC 4.2.1.17). Catalysed by enoyl-CoA hydratase: echs1; enoyl-CoA hydratase / long-chain 3-hydroxyacyl-CoA dehydrogenase: 120023184, 120060492.
11) (S)-3-Hydroxydodecanoyl-CoA <=> 3-Oxododecanoyl-CoA. (S)-3-Hydroxydodecanoyl-CoA + NAD+ <=> 3-Oxododecanoyl-CoA + NADH + H+ (R04741, EC 1.1.1.211, 1.1.1.35). Catalysed by 3-hydroxyacyl-CoA dehydrogenase: 120034900, 120034902; enoyl-CoA hydratase / long-chain 3-hydroxyacyl-CoA dehydrogenase: 120023184, 120060492.
12) 3-Oxododecanoyl-CoA <=> Decanoyl-CoA + Acetyl-CoA. Decanoyl-CoA + Acetyl-CoA <=> CoA + 3-Oxododecanoyl-CoA (R04742, EC 2.3.1.16). Catalysed by acetyl-CoA acyltransferase 2: acaa2, 120054931; acetyl-CoA acyltransferase: hadhb; acetyl-CoA acyltransferase 1: acaa1.
13) Decanoyl-CoA <=> trans-Dec-2-enoyl-CoA. Decanoyl-CoA + FAD <=> trans-Dec-2-enoyl-CoA + FADH2 (R04754, EC 1.3.3.6, 1.3.8.7, 1.3.8.8). Catalysed by acyl-CoA oxidase: 120032590, acox3, acox1; acyl-CoA dehydrogenase: acadm; long-chain-acyl-CoA dehydrogenase: 120033335, 120039490.
14) trans-Dec-2-enoyl-CoA <=> (S)-Hydroxydecanoyl-CoA. (S)-Hydroxydecanoyl-CoA <=> trans-Dec-2-enoyl-CoA + H2O (R04744, EC 4.2.1.17). Catalysed by enoyl-CoA hydratase: echs1; enoyl-CoA hydratase / long-chain 3-hydroxyacyl-CoA dehydrogenase: 120023184, 120060492.
15) (S)-Hydroxydecanoyl-CoA <=> 3-Oxodecanoyl-CoA. (S)-Hydroxydecanoyl-CoA + NAD+ <=> 3-Oxodecanoyl-CoA + NADH + H+ (R04743, EC 1.1.1.211, 1.1.1.35). Catalysed by 3-hydroxyacyl-CoA dehydrogenase: 120034900, 120034902; enoyl-CoA hydratase / long-chain 3-hydroxyacyl-CoA dehydrogenase: 120023184, 120060492.
16) 3-Oxodecanoyl-CoA <=> Octanoyl-CoA + Acetyl-CoA. Octanoyl-CoA + Acetyl-CoA <=> CoA + 3-Oxodecanoyl-CoA (R03778, EC 2.3.1.16). Catalysed by acetyl-CoA acyltransferase 2: acaa2, 120054931; acetyl-CoA acyltransferase: hadhb; acetyl-CoA acyltransferase 1: acaa1.
17) Octanoyl-CoA <=> trans-Oct-2-enoyl-CoA. Octanoyl-CoA + FAD <=> trans-Oct-2-enoyl-CoA + FADH2 (R03777, EC 1.3.3.6, 1.3.8.7, 1.3.8.8). Catalysed by acyl-CoA oxidase: 120032590, acox3, acox1; acyl-CoA dehydrogenase: acadm; long-chain-acyl-CoA dehydrogenase: 120033335, 120039490.
18) trans-Oct-2-enoyl-CoA <=> (S)-3-Hydroxyoctanoyl-CoA. (S)-3-Hydroxyoctanoyl-CoA <=> trans-Oct-2-enoyl-CoA + H2O (R04746, EC 4.2.1.17). Catalysed by enoyl-CoA hydratase: echs1; enoyl-CoA hydratase / long-chain 3-hydroxyacyl-CoA dehydrogenase: 120023184, 120060492.
19) (S)-3-Hydroxyoctanoyl-CoA <=> 3-Oxooctanoyl-CoA. (S)-3-Hydroxyoctanoyl-CoA + NAD+ <=> 3-Oxooctanoyl-CoA + NADH + H+ (R04745, EC 1.1.1.211, 1.1.1.35). Catalysed by 3-hydroxyacyl-CoA dehydrogenase: 120034900, 120034902; enoyl-CoA hydratase / long-chain 3-hydroxyacyl-CoA dehydrogenase: 120023184, 120060492.
20) 3-Oxooctanoyl-CoA <=> Hexanoyl-CoA + Acetyl-CoA. Hexanoyl-CoA + Acetyl-CoA <=> CoA + 3-Oxooctanoyl-CoA (R04747, EC 2.3.1.16). Catalysed by acetyl-CoA acyltransferase 2: acaa2, 120054931; acetyl-CoA acyltransferase: hadhb; acetyl-CoA acyltransferase 1: acaa1.
21) Hexanoyl-CoA <=> trans-Hex-2-enoyl-CoA. Hexanoyl-CoA + FAD <=> trans-Hex-2-enoyl-CoA + FADH2 (R04751, EC 1.3.3.6, 1.3.8.1, 1.3.8.5, 1.3.8.7, 1.3.8.8). Catalysed by acyl-CoA oxidase: 120032590, acox3, acox1; butyryl-CoA dehydrogenase: 120021757, 120025881; acyl-CoA dehydrogenase: acadm; long-chain-acyl-CoA dehydrogenase: 120033335, 120039490; short-chain 2-methylacyl-CoA dehydrogenase: 120036957, 120038512.
22) trans-Hex-2-enoyl-CoA <=> (S)-Hydroxyhexanoyl-CoA. (S)-Hydroxyhexanoyl-CoA <=> trans-Hex-2-enoyl-CoA + H2O (R04749, EC 4.2.1.17). Catalysed by enoyl-CoA hydratase: echs1; enoyl-CoA hydratase / long-chain 3-hydroxyacyl-CoA dehydrogenase: 120023184, 120060492.
23) (S)-Hydroxyhexanoyl-CoA <=> 3-Oxohexanoyl-CoA. (S)-Hydroxyhexanoyl-CoA + NAD+ <=> 3-Oxohexanoyl-CoA + NADH + H+ (R04748, EC 1.1.1.211, 1.1.1.35). Catalysed by 3-hydroxyacyl-CoA dehydrogenase: 120034900, 120034902; enoyl-CoA hydratase / long-chain 3-hydroxyacyl-CoA dehydrogenase: 120023184, 120060492.
24) 3-Oxohexanoyl-CoA <=> Butanoyl-CoA + Acetyl-CoA. Acetyl-CoA + Butanoyl-CoA <=> CoA + 3-Oxohexanoyl-CoA (R01177, EC 2.3.1.16, 2.3.1.9). Catalysed by acetyl-CoA C-acetyltransferase: acat2 (120019117), acat1 (120057089); acetyl-CoA acyltransferase 2: acaa2, 120054931; acetyl-CoA acyltransferase: hadhb; acetyl-CoA acyltransferase 1: acaa1.
25) Butanoyl-CoA <=> Crotonoyl-CoA. Butanoyl-CoA + FAD <=> FADH2 + Crotonoyl-CoA (R01175, EC 1.3.3.6, 1.3.8.1, 1.3.8.7). Catalysed by acyl-CoA oxidase: 120032590, acox3, acox1; butyryl-CoA dehydrogenase: 120021757, 120025881; acyl-CoA dehydrogenase: acadm; short-chain 2-methylacyl-CoA dehydrogenase: 120036957, 120038512.
26) Crotonoyl-CoA <=> (S)-3-Hydroxybutanoyl-CoA. (S)-3-Hydroxybutanoyl-CoA <=> Crotonoyl-CoA + H2O (R03026, EC 4.2.1.17). Catalysed by enoyl-CoA hydratase: echs1; enoyl-CoA hydratase / long-chain 3-hydroxyacyl-CoA dehydrogenase: 120023184, 120060492.
27) (S)-3-Hydroxybutanoyl-CoA <=> Acetoacetyl-CoA. (S)-3-Hydroxybutanoyl-CoA + NAD+ <=> Acetoacetyl-CoA + NADH + H+ (R01975, EC 1.1.1.35). Catalysed by 3-hydroxyacyl-CoA dehydrogenase: 120034900, 120034902.
28) Acetoacetyl-CoA <=> Acetyl-CoA. 2 Acetyl-CoA <=> CoA + Acetoacetyl-CoA (R00238, EC 2.3.1.16, 2.3.1.9). Catalysed by acetyl-CoA C-acetyltransferase: acat2, acat1; acetyl-CoA acyltransferase 2: acaa2, 120054931; acetyl-CoA acyltransferase: hadhb; acetyl-CoA acyltransferase 1: acaa1.

Fatty acid elongation in mitochondria (module M00085, complete in this genome)
1) Acyl-CoA + Acetyl-CoA => 3-Oxoacyl-CoA. Acyl-CoA + Acetyl-CoA <=> CoA + 3-Oxoacyl-CoA (R00391, EC 2.3.1.16). Catalysed by acetyl-CoA acyltransferase 2: acaa2, 120054931; acetyl-CoA acyltransferase: hadhb.
2) 3-Oxoacyl-CoA => (3S)-3-Hydroxyacyl-CoA. (3S)-3-Hydroxyacyl-CoA + NAD+ <=> 3-Oxoacyl-CoA + NADH + H+ (R01778, EC 1.1.1.211, 1.1.1.35). Catalysed by 3-hydroxyacyl-CoA dehydrogenase: 120034900, 120034902; enoyl-CoA hydratase / long-chain 3-hydroxyacyl-CoA dehydrogenase: 120023184, 120060492.
3) (3S)-3-Hydroxyacyl-CoA => trans-2,3-Dehydroacyl-CoA. (3S)-3-Hydroxyacyl-CoA <=> trans-2,3-Dehydroacyl-CoA + H2O (R02685, EC 4.2.1.17). Catalysed by enoyl-CoA hydratase: echs1; enoyl-CoA hydratase / long-chain 3-hydroxyacyl-CoA dehydrogenase: 120023184, 120060492.
4) trans-2,3-Dehydroacyl-CoA => Acyl-CoA. Acyl-CoA + NADP+ <=> trans-2,3-Dehydroacyl-CoA + NADPH + H+ (R07162, EC 1.3.1.38). Catalysed by mitochondrial enoyl-[acyl-carrier protein] reductase / trans-2-enoyl-CoA reductase: 120019692, 120048315.
5) From the substrate of step 1: Butanoyl-CoA + Acetyl-CoA <=> 3-Oxohexanoyl-CoA. Reaction R01177 (acat2, acat1, acaa2, 120054931, hadhb, acaa1), as in step 24 of module M00087.
6) 3-Oxohexanoyl-CoA <=> (S)-Hydroxyhexanoyl-CoA. Reaction R04748 (120034900, 120034902, 120023184, 120060492), as in step 23 of module M00087.
7) (S)-Hydroxyhexanoyl-CoA <=> trans-Hex-2-enoyl-CoA. Reaction R04749 (echs1, 120023184, 120060492), as in step 22 of module M00087.
8) trans-Hex-2-enoyl-CoA <=> Hexanoyl-CoA. trans-Hex-2-enoyl-CoA + NADPH + H+ <=> Hexanoyl-CoA + NADP+ (R06985, EC 1.3.1.38). Catalysed by mitochondrial enoyl-[acyl-carrier protein] reductase / trans-2-enoyl-CoA reductase: 120019692, 120048315.
9) Hexanoyl-CoA + Acetyl-CoA <=> 3-Oxooctanoyl-CoA. Reaction R04747 (acaa2, 120054931, hadhb, acaa1), as in step 20 of module M00087.
10) 3-Oxooctanoyl-CoA <=> (S)-3-Hydroxyoctanoyl-CoA. Reaction R04745 (120034900, 120034902, 120023184, 120060492), as in step 19 of module M00087.
11) (S)-3-Hydroxyoctanoyl-CoA <=> trans-Oct-2-enoyl-CoA. Reaction R04746 (echs1, 120023184, 120060492), as in step 18 of module M00087.
12) trans-Oct-2-enoyl-CoA <=> Octanoyl-CoA. Octanoyl-CoA + NADP+ <=> trans-Oct-2-enoyl-CoA + NADPH + H+ (R03776, EC 1.3.1.38). Catalysed by mitochondrial enoyl-[acyl-carrier protein] reductase / trans-2-enoyl-CoA reductase: 120019692, 120048315.
13) Octanoyl-CoA + Acetyl-CoA <=> 3-Oxodecanoyl-CoA. Reaction R03778 (acaa2, 120054931, hadhb, acaa1), as in step 16 of module M00087.
14) 3-Oxodecanoyl-CoA <=> (S)-Hydroxydecanoyl-CoA. Reaction R04743 (120034900, 120034902, 120023184, 120060492), as in step 15 of module M00087.
15) (S)-Hydroxydecanoyl-CoA <=> trans-Dec-2-enoyl-CoA. Reaction R04744 (echs1, 120023184, 120060492), as in step 14 of module M00087.
16) trans-Dec-2-enoyl-CoA <=> Decanoyl-CoA. Decanoyl-CoA + NADP+ <=> trans-Dec-2-enoyl-CoA + NADPH + H+ (R04753, EC 1.3.1.38). Catalysed by mitochondrial enoyl-[acyl-carrier protein] reductase / trans-2-enoyl-CoA reductase: 120019692, 120048315.
17) Decanoyl-CoA + Acetyl-CoA <=> 3-Oxododecanoyl-CoA. Reaction R04742 (acaa2, 120054931, hadhb, acaa1), as in step 12 of module M00087.
18) 3-Oxododecanoyl-CoA <=> (S)-3-Hydroxydodecanoyl-CoA. Reaction R04741 (120034900, 120034902, 120023184, 120060492), as in step 11 of module M00087.
19) (S)-3-Hydroxydodecanoyl-CoA <=> 2-trans-Dodecenoyl-CoA. Reaction R04170 (echs1, 120023184, 120060492), as in step 10 of module M00087.
20) 2-trans-Dodecenoyl-CoA <=> Lauroyl-CoA. Lauroyl-CoA + NADP+ <=> 2-trans-Dodecenoyl-CoA + NADPH + H+ (R03856, EC 1.3.1.38). Catalysed by mitochondrial enoyl-[acyl-carrier protein] reductase / trans-2-enoyl-CoA reductase: 120019692, 120048315.
21) Lauroyl-CoA + Acetyl-CoA <=> 3-Oxotetradecanoyl-CoA. Reaction R03858 (acaa2, 120054931, hadhb, acaa1), as in step 8 of module M00087.
22) 3-Oxotetradecanoyl-CoA <=> (S)-3-Hydroxytetradecanoyl-CoA. Reaction R04739 (120034900, 120034902, 120023184, 120060492), as in step 7 of module M00087.
23) (S)-3-Hydroxytetradecanoyl-CoA <=> trans-Tetradec-2-enoyl-CoA. Reaction R04740 (echs1, 120023184, 120060492), as in step 6 of module M00087.
24) trans-Tetradec-2-enoyl-CoA <=> Tetradecanoyl-CoA. Tetradecanoyl-CoA + NADP+ <=> trans-Tetradec-2-enoyl-CoA + NADPH + H+ (R03989, EC 1.3.1.38). Catalysed by mitochondrial enoyl-[acyl-carrier protein] reductase / trans-2-enoyl-CoA reductase: 120019692, 120048315.
25) Tetradecanoyl-CoA + Acetyl-CoA <=> 3-Oxopalmitoyl-CoA. Reaction R03991 (acaa2, 120054931, hadhb, acaa1), as in step 4 of module M00087.
26) 3-Oxopalmitoyl-CoA <=> (S)-3-Hydroxyhexadecanoyl-CoA. Reaction R04737 (120034900, 120034902, 120023184, 120060492), as in step 3 of module M00087.
27) (S)-3-Hydroxyhexadecanoyl-CoA <=> trans-Hexadec-2-enoyl-CoA. Reaction R04738 (echs1, 120023184, 120060492), as in step 2 of module M00087.
28) trans-Hexadec-2-enoyl-CoA <=> Palmitoyl-CoA. Palmitoyl-CoA + NADP+ <=> trans-Hexadec-2-enoyl-CoA + NADPH + H+ (R01278, EC 1.3.1.38). Catalysed by mitochondrial enoyl-[acyl-carrier protein] reductase / trans-2-enoyl-CoA reductase: 120019692, 120048315.

N-glycan precursor biosynthesis (module M00055, complete in this genome)
1) Dolichyl phosphate <=> N-Acetyl-D-glucosaminyldiphosphodolichol. UDP-N-acetyl-alpha-D-glucosamine + Dolichyl phosphate <=> UMP + N-Acetyl-D-glucosaminyldiphosphodolichol (R05969, EC 2.7.8.15). Catalysed by UDP-N-acetylglucosamine--dolichyl-phosphate N-acetylglucosaminephosphotransferase: dpagt1 (120057386).
2) N-Acetyl-D-glucosaminyldiphosphodolichol <=> N,N'-Chitobiosyldiphosphodolichol. UDP-N-acetyl-D-glucosamine + N-Acetyl-D-glucosaminyldiphosphodolichol <=> UDP + N,N'-Chitobiosyldiphosphodolichol (R05970, EC 2.4.1.141). Catalysed by beta-1,4-N-acetylglucosaminyltransferase: 120021084, alg13 (120057605), zgc:92907 (120062349); beta-1,4-N-acetylglucosaminyltransferase: alg14 (120050285).
3) N,N'-Chitobiosyldiphosphodolichol <=> (GlcNAc)2 (Man)1 (PP-Dol)1. GDP-D-mannose + N,N'-Chitobiosyldiphosphodolichol <=> GDP + G00003 (R05972, EC 2.4.1.142). Catalysed by beta-1,4-mannosyltransferase: 120042341, 120042352.
4) (GlcNAc)2 (Man)1 (PP-Dol)1 <=> (GlcNAc)2 (Man)2 (PP-Dol)1. GDP-D-mannose + G00003 <=> GDP + G00004 (R05973, EC 2.4.1.132). Catalysed by alpha-1,3/alpha-1,6-mannosyltransferase: alg2 (120030766), 120031113.
5) (GlcNAc)2 (Man)2 (PP-Dol)1 <=> (GlcNAc)2 (Man)3 (PP-Dol)1. GDP-D-mannose + G00004 <=> GDP + G00005 (R06238, EC 2.4.1.257). Catalysed by alpha-1,3/alpha-1,6-mannosyltransferase: alg2, 120031113.
6) (GlcNAc)2 (Man)3 (PP-Dol)1 <=> (GlcNAc)2 (Man)4 (PP-Dol)1. G00005 + GDP-D-mannose <=> G10526 + GDP (R06127, EC 2.4.1.131). Catalysed by alpha-1,2-mannosyltransferase: 120051230, 120058378.
7) (GlcNAc)2 (Man)4 (PP-Dol)1 <=> (GlcNAc)2 (Man)5 (PP-Dol)1. G10526 + GDP-D-mannose <=> G00006 + GDP (R06128, EC 2.4.1.131). Catalysed by alpha-1,2-mannosyltransferase: 120051230, 120058378.
8) (GlcNAc)2 (Man)5 (PP-Dol)1 <=> (GlcNAc)2 (Man)6 (PP-Dol)1. Dolichyl phosphate D-mannose + G00006 <=> Dolichyl phosphate + G10595 (R06258, EC 2.4.1.258). Catalysed by alpha-1,3-mannosyltransferase: alg3 (120020124), 120056216.
9) (GlcNAc)2 (Man)6 (PP-Dol)1 <=> (GlcNAc)2 (Man)7 (PP-Dol)1. Dolichyl phosphate D-mannose + G10595 <=> Dolichyl phosphate + G10596 (R06259, EC 2.4.1.259). Catalysed by alpha-1,2-mannosyltransferase: alg9 (120043441).
10) (GlcNAc)2 (Man)7 (PP-Dol)1 <=> (GlcNAc)2 (Man)8 (PP-Dol)1. Dolichyl phosphate D-mannose + G10596 <=> Dolichyl phosphate + G10597 (R06260, EC 2.4.1.260). Catalysed by alpha-1,6-mannosyltransferase: alg12 (120031914).
11) (GlcNAc)2 (Man)8 (PP-Dol)1 <=> (GlcNAc)2 (Man)9 (PP-Dol)1. Dolichyl phosphate D-mannose + G10597 <=> Dolichyl phosphate + G00007 (R06261, EC 2.4.1.261). Catalysed by alpha-1,2-mannosyltransferase: alg9.
12) From the substrate of step 1: Dolichyl phosphate <=> Dolichyl beta-D-glucosyl phosphate. UDP-glucose + Dolichyl phosphate <=> UDP + Dolichyl beta-D-glucosyl phosphate (R01005, EC 2.4.1.117). Catalysed by dolichyl-phosphate beta-glucosyltransferase: alg5 (120021604).
13) Dolichyl beta-D-glucosyl phosphate + (GlcNAc)2 (Man)9 (PP-Dol)1 <=> (Glc)1 (GlcNAc)2 (Man)9 (PP-Dol)1. Dolichyl D-glucosyl phosphate + G00007 <=> Dolichyl phosphate + G10598 (R06262, EC 2.4.1.267). Catalysed by alpha-1,3-glucosyltransferase: alg6 (120055026).
14) (Glc)1 (GlcNAc)2 (Man)9 (PP-Dol)1 <=> (Glc)2 (GlcNAc)2 (Man)9 (PP-Dol)1. Dolichyl D-glucosyl phosphate + G10598 <=> Dolichyl phosphate + G10599 (R06263, EC 2.4.1.265). Catalysed by alpha-1,3-glucosyltransferase: alg8 (120057418).
15) (Glc)2 (GlcNAc)2 (Man)9 (PP-Dol)1 <=> (Glc)3 (GlcNAc)2 (Man)9 (PP-Dol)1. Dolichyl D-glucosyl phosphate + G10599 <=> Dolichyl phosphate + G00008 (R06264, EC 2.4.1.256). Catalysed by alpha-1,2-glucosyltransferase: alg10 (120031965), 120049317.

Citrate cycle (TCA cycle, Krebs cycle) (module M00009, complete in this genome)
1) Acetyl-CoA + Oxaloacetate <=> Citrate. Citrate + CoA <=> Acetyl-CoA + H2O + Oxaloacetate (R00351, EC 2.3.3.1). Catalysed by citrate synthase: 120059256, 120061113, 120065239.
2) Citrate <=> Isocitrate. Citrate <=> cis-Aconitate + H2O (R01325, EC 4.2.1.3). Catalysed by aconitate hydratase: 120029506, 120033903, 120037725, 120046770, aco1 (120049649). Then: Isocitrate <=> cis-Aconitate + H2O (R01900, EC 4.2.1.3). Catalysed by aconitate hydratase: 120029506, 120033903, 120037725, 120046770, aco1. Alternatively: Citrate <=> Isocitrate (R01324, EC 4.2.1.3). Catalysed by aconitate hydratase: 120029506, 120033903, 120037725, 120046770, aco1.
3) Isocitrate <=> 2-Oxoglutarate. Isocitrate + NADP+ <=> Oxalosuccinate + NADPH + H+ (R01899, EC 1.1.1.42). Catalysed by isocitrate dehydrogenase: 120041557, 120053461, 120058348, 120064113, 120066287. Then: Oxalosuccinate <=> 2-Oxoglutarate + CO2 (R00268, EC 1.1.1.42). Catalysed by isocitrate dehydrogenase: 120041557, 120053461, 120058348, 120064113, 120066287. Alternatively: Isocitrate + NADP+ <=> 2-Oxoglutarate + CO2 + NADPH + H+ (R00267, EC 1.1.1.42). Catalysed by isocitrate dehydrogenase: 120041557, 120053461, 120058348, 120064113, 120066287. Alternatively: Isocitrate + NAD+ <=> 2-Oxoglutarate + CO2 + NADH + H+ (R00709, EC 1.1.1.41). Catalysed by isocitrate dehydrogenase (NAD+): 120037819, 120043562, 120059088, 120061005, idh3b (120064067).
4) 2-Oxoglutarate + Enzyme N6-(lipoyl)lysine => [Dihydrolipoyllysine-residue succinyltransferase] S-succinyldihydrolipoyllysine. 2-Oxoglutarate + Thiamin diphosphate <=> 3-Carboxy-1-hydroxypropyl-ThPP + CO2 (R00621, EC 1.2.4.2). Catalysed by 2-oxoglutarate dehydrogenase E1 component: 120020919, ogdhb (120026215), ogdha (120044986), 120063024. Then: 3-Carboxy-1-hydroxypropyl-ThPP + Enzyme N6-(lipoyl)lysine <=> [Dihydrolipoyllysine-residue succinyltransferase] S-succinyldihydrolipoyllysine + Thiamin diphosphate (R03316, EC 1.2.4.2). Catalysed by 2-oxoglutarate dehydrogenase E1 component: 120020919, ogdhb, ogdha, 120063024. Alternatively: 2-Oxoglutarate + Enzyme N6-(lipoyl)lysine <=> [Dihydrolipoyllysine-residue succinyltransferase] S-succinyldihydrolipoyllysine + CO2 (R01700, EC 1.2.4.2). Catalysed by 2-oxoglutarate dehydrogenase E1 component: 120020919, ogdhb, ogdha, 120063024.
